Pyruvate metabolism in Escherichia fergusonii ATCC 35469
Subsystem of AGORA 1.03 Escherichia fergusonii ATCC 35469, a genome-scale metabolic model of Escherichia fergusonii ATCC 35469. It holds 25 reactions and 41 genes.

reaction | equation | compartment | EC | gene rule | PMID
AKGS: 2-Oxogluterate synthase | CO2 + NADH + Succinyl-CoA -> 2-Oxoglutarate + CoA + NAD+ | cytosol | - | 585054.5.peg.2302 or 585054.5.peg.2303 or 585054.5.peg.3982 or 585054.5.peg.3983 or 585054.5.peg.3984 or 585054.5.peg.3985 | -
ALCD19: alcohol dehydrogenase (glycerol) | D-Glyceraldehyde + H+ + NADH <-> Glycerol + NAD+ | cytosol | 1.1.1.21, 1.1.1.72 | g.2499.peg.126 or g.2499.peg.2635 or g.2499.peg.3337 or g.2499.peg.2077 or g.2499.peg.3793 or g.2499.peg.882 | -
LCADi: Lactaldehyde Dehydrogenase | H2O + (S)-lactaldehyde + NAD+ -> 2 H+ + (S)-lactate + NADH | cytosol | 1.2.1.22 | g.2499.peg.2218 or g.2499.peg.3083 | -
LACLi: S lactate acetaldehyde lyase formate forming, irreversible | (S)-lactate -> acetaldehyde + Formate | cytosol | - | g.2499.peg.3752 | -
ACALD: acetaldehyde dehydrogenase (acetylating) | acetaldehyde + CoA + NAD+ <-> Acetyl-CoA + H+ + NADH | cytosol | 1.2.1.10 | g.2499.peg.126 | -
ACCOACL: Acetyl-CoA:carbon-dioxide ligase (ADP-forming) | Acetyl-CoA + Carboxybiotin-carboxyl-carrier protein -> Holocarboxylase (biotin covalent bound to Lys residue of apoC) + Malonyl-CoA | cytosol | - | g.2499.peg.4146 and g.2499.peg.1939 | -
POR4: Pyruvate-flavodoxin oxidoreductase (EC 1.2.7.-) | Acetyl-CoA + CO2 + Reduced ferredoxin <-> CoA + Oxidized ferredoxin + H+ + pyruvate | cytosol | - | g.2499.peg.372 | -
LDH_D: D-Lactate Dehydrogenase | (R)-lactate + NAD+ <-> H+ + NADH + pyruvate | cytosol | 1.1.1.28 | (g.2499.peg.800 or g.2499.peg.1108) or (g.2499.peg.800 or g.2499.peg.1108) | -
PFL: pyruvate formate lyase | CoA + pyruvate -> Acetyl-CoA + Formate | cytosol | 2.3.1.54 | (g.2499.peg.227 or g.2499.peg.2695 or g.2499.peg.1185 or g.2499.peg.4223) or (g.2499.peg.4088 or g.2499.peg.2191 or g.2499.peg.683 or g.2499.peg.1001) | -
PTAr: phosphotransacetylase | Acetyl-CoA + phosphate <-> Acetyl phosphate + CoA | cytosol | 2.3.1.8 | g.2499.peg.4050 | -
ACKr: acetate kinase | acetate + ATP <-> Acetyl phosphate + ADP | cytosol | 2.7.2.1, 2.7.2.15 | g.2499.peg.4252 | -
ACYP_2: acylphosphatase (2) | Acetyl phosphate + H2O -> acetate + H+ + phosphate | cytosol | 3.6.1.7 | g.2499.peg.814 | -
PPIACPT: Pyrophosphate:acetate phosphotransferase | acetate + Diphosphate -> Acetyl phosphate + phosphate | cytosol | - | g.2499.peg.3304 or g.2499.peg.3119 or g.2499.peg.3461 | -
FHL: Formate-hydrogen lyase | Formate + H+ -> CO2 + Hydrogen | cytosol | - | - | -
POX: pyruvate oxidase | H2O + pyruvate + Ubiquinone-8 -> acetate + CO2 + Ubiquinol-8 | cytosol | - | g.2499.peg.4005 | -
L_LACD: L-Lactate dehydrogenase, irreversible | 2 Ferricytochrome c + (S)-lactate -> 2 Ferrocytochrome C + 2 H+ + pyruvate | cytosol | - | g.2499.peg.2019 | -
L_LACD2: L-Lactate dehydrogenase (ubiquinone) | (S)-lactate + Ubiquinone-8 -> pyruvate + Ubiquinol-8 | cytosol | 1.1.2.3 | g.2499.peg.2019 | -
L_LACD3: L-Lactate dehydrogenase (menaquinone) | (S)-lactate + Menaquinone 8 -> Menaquinol 8 + pyruvate | cytosol | 1.1.2.3 | g.2499.peg.2019 | -
ME2: Malic Enzyme (NADP) | (S)-malate(2-) + NADP+ -> CO2 + NADPH + pyruvate | cytosol | 1.1.1.40 | g.2499.peg.4338 | -
MGSA: Methylglyoxal Synthase | Dihydroxyacetone phosphate -> methylglyoxal + phosphate | cytosol | 4.2.3.3 | g.2499.peg.617 | -
LGTHL: Lactoylglutathione Lyase | Reduced glutathione + methylglyoxal -> (R)-S-lactoylglutathionate(1-) | cytosol | 4.4.1.5 | g.2499.peg.284 | -
GLYOX: Hydroxyacylglutathione Hydrolase | H2O + (R)-S-lactoylglutathionate(1-) -> Reduced glutathione + H+ + (R)-lactate | cytosol | 3.1.2.6 | g.2499.peg.1540 | -
D_LACD: D-Lactate dehydrogenase irreversible | 2 Ferricytochrome c + (R)-lactate -> 2 Ferrocytochrome C + 2 H+ + pyruvate | cytosol | - | g.2499.peg.800 or g.2499.peg.1108 | -
LDH_D2: D-lactate dehydrogenase | (R)-lactate + Ubiquinone-8 -> pyruvate + Ubiquinol-8 | cytosol | - | g.2499.peg.800 or g.2499.peg.1108 | -
PPC: phosphoenolpyruvate carboxylase | CO2 + H2O + Phosphoenolpyruvate -> H+ + Oxaloacetate + phosphate | cytosol | 4.1.1.31 | g.2499.peg.2178 | -

Genes: g.2499.peg.126, g.2499.peg.4146, g.2499.peg.1939, g.2499.peg.4252, g.2499.peg.814, 585054.5.peg.2302, 585054.5.peg.2303, 585054.5.peg.3982, 585054.5.peg.3983, 585054.5.peg.3984, 585054.5.peg.3985, g.2499.peg.2635, g.2499.peg.3337, g.2499.peg.2077, g.2499.peg.3793, g.2499.peg.882, g.2499.peg.800, g.2499.peg.1108, g.2499.peg.1540, g.2499.peg.3752, g.2499.peg.2218, g.2499.peg.3083, g.2499.peg.284, g.2499.peg.2019, g.2499.peg.4338, g.2499.peg.617, g.2499.peg.227, g.2499.peg.2695, g.2499.peg.1185, g.2499.peg.4223, g.2499.peg.4088, g.2499.peg.2191, g.2499.peg.683, g.2499.peg.1001, g.2499.peg.372, g.2499.peg.4005, g.2499.peg.2178, g.2499.peg.3304, g.2499.peg.3119, g.2499.peg.3461, g.2499.peg.4050